One subsystem of AGORA2 Enterococcus faecalis B1696, a genome-scale metabolic model of Enterococcus faecalis B1696, version 2.01: 5 reactions and 5 genes.

1. Hydroxymethylglutaryl CoA synthase, EC 2.3.3.10
   Coenzyme A + proton + Hydroxymethylglutaryl-CoA <=> Acetoacetyl-CoA + Acetyl-CoA + Water  (cytosol)
   Genes: S9G_RS10800

2. Mevalonate Kinase (ATP) Cytosol
   ATP + (R)-mevalonate => (R)-5-phosphonatomevalonate(3-) + ADP + proton  (cytosol)
   Genes: S9G_RS08470

3. Phosphomevalonate Kinase, Cytosol
   (R)-5-phosphonatomevalonate(3-) + ATP => (R)-5-Diphosphomevalonate + ADP  (cytosol)
   Genes: S9G_RS08460

4. Diphosphomevalonate Decarboxylase, Cytosol
   (R)-5-Diphosphomevalonate + ATP => ADP + Carbon dioxide + Isopentenyl diphosphate + hydrogenphosphate  (cytosol)
   Genes: S9G_RS08465

5. Isopentenyl-Diphosphate D-Isomerase, EC 5.3.3.2
   Isopentenyl diphosphate <=> Dimethylallyl diphosphate  (cytosol)
   Genes: S9G_RS08455

Subsystem: Squalene and cholesterol synthesis